One subsystem of new_model_v3 (LewisLabUCSD/celegans_reconciliation), a genome-scale metabolic model of an organism or community that the file does not name: 35 reactions and 57 genes.

reaction | equation | compartment | EC | gene rule | PMID
sn-Glycerol-3-phosphate:NAD+ 2-oxidoreductase | NADH + H+ + Dihydroxyacetone phosphate ⇌ NAD+ + Glycerol 3-phosphate | mitochondrion | - | K11H3.1 | -
Phsophatidyl-L-serine carboxy-lyase | H+ + Phosphatidylserine → CO2 + Phosphatidylethanolamine | mitochondrion | - | B0361.5 | -
acyl-CoA:1-acyl-sn-glycero-3-phosphoserine O-acyltransferase | R total 2 coenzyme A + 1-Acyl-sn-glycero-3-phosphoserine ⇌ CoA + Phosphatidylserine | cytosol | - | R155.1 or C54G7.2 or C08F8.4 or ZK550.1 | -
phosphatidylserine synthase 1 | L-Serine + Phosphatidylcholine ⇌ Choline + Phosphatidylserine | cytosol | - | ZC506.3 | -
Acetyl-CoA:choline O-acetyltransferase | Acetyl-CoA + Choline ⇌ CoA + Acetylcholine | cytosol | - | ZC416.8 | -
Acetylcholine aectylhydrolase | H2O + Acetylcholine → H+ + Acetate + Choline | cytosol | - | W09B12.1 or Y44E3A.2 or Y48B6A.7 or Y48B6A.8 | -
ATP:choline phosphotransferase | ATP + Choline → ADP + H+ + Choline phosphate | cytosol | - | (C28D4.2 or C52B9.1 or B0285.8 or B0285.9 or B0285.10) or F22F7.5 | -
CTP:choline-phosphate cytidylyltransferase | H+ + Choline phosphate + CTP ⇌ Diphosphate + CDPcholine | cytosol | - | F28A10.10 or F08C6.2 | -
CDP-choline:1,2-diacyl-sn-glycerol cholinephosphotransferase | CDPcholine + diacylglycerol (phospholipids) ⇌ H+ + Phosphatidylcholine + CMP | cytosol | - | Y49A3A.1 | -
Phosphatidylcholine phosphatidohydrolase | H2O + Phosphatidylcholine → H+ + Phosphatidic acid (phospholipids) + Choline | cytosol | - | C04G6.3 or (F09G2.8 or T05C3.6 or Y51A2D.13) | -
Phosphatidylethanolamine phosphatidohydrolase | H2O + Phosphatidylethanolamine ⇌ H+ + Phosphatidic acid (phospholipids) + Ethanolamine | cytosol | - | C04G6.3 or (F09G2.8 or T05C3.6 or Y51A2D.13) | -
ATP:ethanolamine O-phosphotransferase | ATP + Ethanolamine → ADP + H+ + Ethanolamine phosphate | cytosol | - | T27A10.3 or (C28D4.2 or C52B9.1 or B0285.8 or B0285.9 or B0285.10) | -
CTP:ethanolamine-phosphate cytidylyltransferase | H+ + CTP + Ethanolamine phosphate ⇌ Diphosphate + CDPethanolamine | cytosol | - | C39D10.3 or Y37E3.11 | -
CDPethanolamine:1,2-diacylglycerol ethanolaminephosphotransferase | diacylglycerol (phospholipids) + CDPethanolamine ⇌ H+ + CMP + Phosphatidylethanolamine | cytosol | - | F54D7.2 or Y49A3A.1 | -
Phosphatidylethanolamine 2-acylhydrolase | H2O + Phosphatidylethanolamine → H+ + R total 2 position + 1-Acyl-sn-glycero-3-phosphoethanolamine;2-Acyl-sn-glycero-3-phosphoethanolamine | cytosol | - | F47A4.5 or W07A8.2 | -
1-Acyl-sn-glycero-3-phosphoethanolamine aldehydohydrolase | H2O + 1-Acyl-sn-glycero-3-phosphoethanolamine;2-Acyl-sn-glycero-3-phosphoethanolamine → H+ + R total + sn-Glycero-3-phosphoethanolamine | cytosol | - | (ZK370.4 or C27A7.5) or (C27A7.5 or K04G2.5) | -
sn-Glycero-3-phosphoethanolamine glycerophosphohydrolase | H2O + sn-Glycero-3-phosphoethanolamine → H+ + Glycerol 3-phosphate + Ethanolamine | cytosol | - | T12B3.3 or T22G5.1 or ZC155.4 | -
sn-Glycerol-3-phosphate:NAD+ 2-oxidoreductase | H+ + Dihydroxyacetone phosphate + NADH ⇌ NAD+ + Glycerol 3-phosphate | cytosol | - | F47G4.3 | -
CDP-diacylglycerol:sn-glycerol-3-phosphate 3-phosphatidyltransferase | Glycerol 3-phosphate + CDP diacylglycerol ⇌ H+ + CMP + phosphatidyl glycerol phosphate | cytosol | - | Y48G1C.4 | -
Phosphatidylglycerophosphate phosphohydrolase | H2O + phosphatidyl glycerol phosphate → Phosphate + phosphatidylglycerol | cytosol | - | ND | -
CDP-diacylglycerol:phosphatidylglycerol 3-phosphatidyltransferase | CDP diacylglycerol + phosphatidylglycerol ⇌ H+ + CMP + Cardiolipin | cytosol | - | F23H11.9 | -
K13510   lysophosphatidylcholine acyltransferase / lyso-PAF acetyltransferase [EC:2.3.1.23 2.3.1.67]; K13512   lysophospholipid acyltransferase [EC:2.3.1.23 2.3.1.-]; K13513   lysocardiolipin and lysophospholipid acyltransferase [EC:2.3.1.- 2.3.1.51]; K13514   lysophosphatidylglycerol acyltransferase 1 [EC:2.3.1.-]; K13519   lysophospholipid acyltransferase [EC:2.3.1.51 2.3.1.23 2.3.1.-] | R total 2 coenzyme A + 1-Acyl-sn-glycero-3-phosphoglycerol ⇌ CoA + phosphatidylglycerol | cytosol | - | T05H4.1 or ZK40.1 or F55A11.5 or F59F4.44 or F08G5.2 | -
sn-glycerol 3-phosphate:quinone oxidoreductase | Ubiquinone [mitochondrion] + Glycerol 3-phosphate [cytosol] → Dihydroxyacetone phosphate [cytosol] + Ubiquinol [mitochondrion] | several | - | T25G3.4 or Y50E8A.6 | -
Acyl-CoA:glycerone-phosphate O-acyltransferase | Dihydroxyacetone phosphate + R total Coenzyme A → CoA + 1-Acyl-glycerone 3-phosphate | cytosol | - | Y46G5A.21 | -
Acyl-CoA:1-acyl-sn-glycero-3-phosphoethanolamine O-acyltransferase | R total 2 coenzyme A + 1-Acyl-sn-glycero-3-phosphoethanolamine;2-Acyl-sn-glycero-3-phosphoethanolamine ⇌ CoA + Phosphatidylethanolamine | cytosol | - | R155.1 or (C54G7.2 or C08F8.4 or ZK550.1) | -
S-Adenosyl-L-methionine:ethanolamine-phosphate N-methyltransferase | S-Adenosyl-L-methionine + Ethanolamine phosphate → H+ + S-Adenosyl-L-homocysteine + N-Methylethanolamine phosphate | cytosol | - | ZK622.3 | -
S-Adenosyl-L-methionine:methylethanolamine-phosphate N-methyltransferase | 2 S-Adenosyl-L-methionine + N-Methylethanolamine phosphate → 2 H+ + 2 S-Adenosyl-L-homocysteine + Choline phosphate | cytosol | - | F54D11.1 | -
ethanolamine-phosphate phosphate-lyase (deaminating) (acetaldehyde-forming) | H2O + Ethanolamine phosphate → Phosphate + Acetaldehyde + Ammonium | cytosol | - | T01B11.2 | -
CTP:phosphatidate cytidyltransferase | H+ + Phosphatidic acid (phospholipids) + CTP ⇌ Diphosphate + CDP diacylglycerol | cytosol | - | C33H5.18 | -
Phosphatidylcholine 2-acylhydrolase | H2O + Phosphatidylcholine → H+ + R total 2 position + Lysophosphatidylcholine | cytosol | - | F47A4.5 or W07A8.2 | -
Acyl-CoA:1-acyl-sn-glycero-3-phosphocholine O-acyltransferase | R total 2 coenzyme A + Lysophosphatidylcholine ⇌ CoA + Phosphatidylcholine | cytosol | - | R155.1 | -
1-Acyl-sn-glycero-3-phosphocholine acylhydrolase | H2O + Lysophosphatidylcholine → H+ + R total + sn-Glycero-3-phosphocholine | cytosol | - | (ZK370.4 or C27A7.5 or M05B5.4) or (C27A7.5 or K04G2.5) or M110.7 | -
sn-Glycero-3-phosphocholine glycerophosphohydrolase | H2O + sn-Glycero-3-phosphocholine → H+ + Glycerol 3-phosphate + Choline | cytosol | - | T12B3.3 or T22G5.1 or ZC155.4 | -
Phsophatidyl-L-serine carboxy-lyase | H+ + Phosphatidylserine → CO2 + Phosphatidylethanolamine | cytosol | - | B0361.5 | -
2-acetyl-1-alkylglycerophosphocholine esterase | H2O + 1-alkyl-2-acetyl-sn-glycero-3-phosphocholine ⇌ H+ + Acetate + 1-Alkyl-2-lyso-sn-glycero-3-phosphocholine | nucleus | 3.1.1.47 | (C52B9.7) or (W03G9.6) | -

Subsystem: Glycerophospholipid metabolism